Cell Envelope Biosynthesis in an organism or community that the file does not name
Subsystem of iEcun (maureencarey/paradigm), a genome-scale metabolic model of an organism or community that the file does not name. It holds 17 reactions.
The model file names no subsystems; reactions are grouped by the subsystem or pathway that their identifiers have in BiGG, VMH, KEGG or MetaCyc, so a group may be only a fragment of its pathway.

- Acetyl-CoA + D-Glucosamine 1-phosphate => N-Acetyl-D-glucosamine 1-phosphate + CoA + H+ in the cytoplasm. Glucosamine-1-phosphate N-acetyltransferase (EC 2.3.1.157, 2.3.1.4), no gene assigned. MetaNetX MNXR99841.
- N-Acetyl-D-glucosamine 1-phosphate + H+ + UTP => Diphosphate + UDP-N-acetyl-D-glucosamine in the cytoplasm. UDP-N-acetylglucosamine diphosphorylase (EC 2.7.7.23), no gene assigned. MetaNetX MNXR105033.
- GDP + H+ + D-Mannose 1-phosphate => GDP-D-mannose + Phosphate in the cytoplasm. Mannose-1-phosphate guanylyltransferase (GDP) (EC 2.7.7.22), no gene assigned. Rhea 12908, 12905; KEGG R00883; MetaNetX MNXR101376.
- D-Glucose 1-phosphate + H+ + UTP => Diphosphate + UDPglucose in the cytoplasm. UTP-glucose-1-phosphate uridylyltransferase (irreversible) (EC 2.7.7.9, 2.7.7.64), no gene assigned. Rhea 19889, 19891; KEGG R00289; MetaNetX MNXR143121.
- CTP + D-Glucose 1-phosphate + H+ => CDP-glucose + Diphosphate in the cytoplasm. Alpha-D-glucose cytidylyltransferase (EC 2.7.7.33), no gene assigned. KEGG R00956; MetaNetX MNXR99842.
- D-Glucosamine 1-phosphate => D-Glucosamine 6-phosphate in the cytoplasm. Phosphoglucosamine mutase (EC 5.4.2.10), no gene assigned. Rhea 23426, 23424; KEGG R02060; MetaNetX MNXR102526.
- D-Fructose 6-phosphate + L-Glutamine => D-Glucosamine 6-phosphate + L-Glutamate in the cytoplasm. Glutamine-fructose-6-phosphate transaminase (EC 2.6.1.16), no gene assigned. MetaNetX MNXR100107.
- ATP [cytoplasm] + CoA [cytoplasm] + Decanoate (n-C10:0) [extracellular] + H+ [extracellular] => AMP [cytoplasm] + Decanoyl-CoA (n-C10:0CoA) [cytoplasm] + H+ [cytoplasm] + Diphosphate [cytoplasm]. Fatty-acid-CoA ligase (decanoate transport via vectoral Co-A coupling), no gene assigned. MetaNetX MNXR99142.
- ATP [cytoplasm] + CoA [cytoplasm] + H+ [extracellular] + Hexadecenoate (n-C16:1) [extracellular] => AMP [cytoplasm] + H+ [cytoplasm] + Hexadecenoyl-CoA (n-C16:1CoA) [cytoplasm] + Diphosphate [cytoplasm]. Fatty-acid-CoA ligase (hexadecenoate transport via vectoral Co-A coupling), no gene assigned. MetaNetX MNXR99158.
- ATP [cytoplasm] + CoA [cytoplasm] + H+ [extracellular] + Octadecanoate (n-C18:0) [extracellular] => AMP [cytoplasm] + H+ [cytoplasm] + Diphosphate [cytoplasm] + Stearoyl-CoA (n-C18:0CoA) [cytoplasm]. Fatty-acid-CoA ligase (octadecanoate transport via vectoral Co-A coupling), no gene assigned. Rhea 51722, 51721; MetaNetX MNXR99167.
- ATP [cytoplasm] + CoA [cytoplasm] + H+ [extracellular] + Tetradecanoate (n-C14:0) [extracellular] => AMP [cytoplasm] + H+ [cytoplasm] + Diphosphate [cytoplasm] + Tetradecanoyl-CoA (n-C14:0CoA) [cytoplasm]. Fatty-acid-CoA ligase (tetradecanoate transport via vectoral Co-A coupling), no gene assigned. MetaNetX MNXR99147.
- ATP [cytoplasm] + CoA [cytoplasm] + H+ [extracellular] + Tetradecenoate (n-C14:1) [extracellular] => AMP [cytoplasm] + H+ [cytoplasm] + Diphosphate [cytoplasm] + Tetradecenoyl-CoA (n-C14:1CoA) [cytoplasm]. Fatty-acid-CoA ligase (tetradecenoate transport via vectoral Co-A coupling), no gene assigned. MetaNetX MNXR99149.
- ATP [cytoplasm] + CoA [cytoplasm] + H+ [extracellular] + Hexadecanoate (n-C16:0) [extracellular] => AMP [cytoplasm] + H+ [cytoplasm] + Palmitoyl-CoA (n-C16:0CoA) [cytoplasm] + Diphosphate [cytoplasm]. Fatty-acid-CoA ligase (hexadecanoate transport via vectoral Co-A coupling), no gene assigned. Rhea 51716, 51718; MetaNetX MNXR99155.
- ATP [cytoplasm] + CoA [cytoplasm] + H+ [extracellular] + Octadecenoate (n-C18:1) [extracellular] => AMP [cytoplasm] + H+ [cytoplasm] + Octadecenoyl-CoA (n-C18:1CoA) [cytoplasm] + Diphosphate [cytoplasm]. Fatty-acid-CoA ligase (octadecenoate transport via vectoral Co-A coupling), no gene assigned. MetaNetX MNXR99173.
- ATP [cytoplasm] + CoA [cytoplasm] + H+ [extracellular] + Hexanoate (n-C6:0) [extracellular] => AMP [cytoplasm] + H+ [cytoplasm] + Hexanoyl-CoA (n-C6:0CoA) [cytoplasm] + Diphosphate [cytoplasm]. Fatty-acid-CoA ligase (hexanoate transport via vectoral Co-A coupling), no gene assigned. MetaNetX MNXR99204.
- ATP [cytoplasm] + CoA [cytoplasm] + Dodecanoate (n-C12:0) [extracellular] + H+ [extracellular] => AMP [cytoplasm] + Dodecanoyl-CoA (n-C12:0CoA) [cytoplasm] + H+ [cytoplasm] + Diphosphate [cytoplasm]. Fatty-acid-CoA ligase (dodecanoate transport via vectoral Co-A coupling), no gene assigned. MetaNetX MNXR99144.
- ATP [cytoplasm] + CoA [cytoplasm] + H+ [extracellular] + Octanoate (n-C8:0) [extracellular] => AMP [cytoplasm] + H+ [cytoplasm] + Octanoyl-CoA (n-C8:0CoA) [cytoplasm] + Diphosphate [cytoplasm]. Fatty-acid-CoA ligase (octanoate transport via vectoral Co-A coupling), no gene assigned. Rhea 51826, 51827; MetaNetX MNXR99206.